One subsystem of AGORA2 Streptococcus pneumoniae GA52612, a genome-scale metabolic model of Streptococcus pneumoniae GA52612, version 2.01: 21 reactions.

- 2-Octaprenyl-3-methyl-6-methoxy-1,4-benzoquinone + NADPH + O2 -> H2O + NADP+ + 2-Octaprenyl-3-methyl-5-hydroxy-6-methoxy-1,4-benzoquinone in the cytosol. oxidoreductase (EC 1.14.13.-), no gene assigned.
- S-Adenosyl-L-methionine + 2-Octaprenyl-3-methyl-5-hydroxy-6-methoxy-1,4-benzoquinone <-> S-Adenosyl-L-homocysteine + Ubiquinone-8 in the cytosol. 3-demethylubiquinone-9 3-o-methyltransferase (EC 2.1.1.64), no gene assigned.
- S-Adenosyl-L-homocysteine + H+ + Menaquinone 7 -> 2-Demethylmenaquinone 7 + S-Adenosyl-L-methionine in the cytosol. S-adenosylmethione:2-demthylmenaquinone methyltransferase (menaquinone 7), reversed (EC 2.1.1.163), no gene assigned.
- 2-Demethylmenaquinone 7 + CO2 + NADH + Diphosphate -> 1,4-Dihydroxy-2-naphthoate + all-trans-Heptaprenyl diphosphate + NAD+ in the cytosol. 1,4-dihydroxy-2-naphthoate polyprenyltransferase (EC 2.5.1.74), no gene assigned.
- 1,4-Dihydroxy-2-naphthoate + H+ + all-trans-Octaprenyl diphosphate -> 2-Demethylmenaquinol 8 + CO2 + Diphosphate in the cytosol. 1,4-dihydroxy-2-naphthoate octaprenyltransferase (EC 2.5.1.74), no gene assigned.
- 2-Demethylmenaquinone 8 + S-Adenosyl-L-methionine -> S-Adenosyl-L-homocysteine + H+ + Menaquinone 8 in the cytosol. S-adenosylmethione:2-demthylmenaquinone methyltransferase (menaquinone 8), no gene assigned.
- 2-Octaprenyl-3-methyl-5-hydroxy-6-methoxy-1,4-benzoquinol + S-Adenosyl-L-methionine -> S-Adenosyl-L-homocysteine + H+ + Ubiquinol-8 in the cytosol. 3-Dimethylubiquinonol 3-methyltransferase (EC 2.1.1.64), no gene assigned.
- 2-Octaprenyl-6-hydroxyphenol + S-Adenosyl-L-methionine -> 2-Octaprenyl-6-methoxyphenol + S-Adenosyl-L-homocysteine + H+ in the cytosol. 2-octaprenyl-6-hydroxyphenol methylase (EC 2.1.1.222, 2.1.1.64), no gene assigned.
- 2-Octaprenyl-6-methoxyphenol + O2 -> 2-Octaprenyl-6-methoxy-1,4-benzoquinone + H2O in the cytosol. 2-octaprenyl-6-methoxyphenol hydroxylase (EC 1.14.13.-), no gene assigned.
- 2-Octaprenyl-6-methoxyphenol + 2 ATP + 3 H2O + NAD+ -> 2-Octaprenyl-6-methoxy-1,4-benzoquinol + 2 ADP + 3 H+ + NADH + 2 phosphate in the cytosol. 2-octaprenyl-6-methoxyphenol hydroxylase (anaerobic) (EC 1.14.13.-), no gene assigned.
- 2-Octaprenyl-6-methoxy-1,4-benzoquinol + S-Adenosyl-L-methionine -> 2-Octaprenyl-3-methyl-6-methoxy- 1,4-benzoquinol + S-Adenosyl-L-homocysteine + H+ in the cytosol. 2-Octaprenyl-6-methoxy-benzoquinol methylase (EC 2.1.1.201), no gene assigned.
- 2-Octaprenyl-3-methyl-6-methoxy- 1,4-benzoquinol + 2 ATP + 3 H2O + NAD+ -> 2-Octaprenyl-3-methyl-5-hydroxy-6-methoxy-1,4-benzoquinol + 2 ADP + 3 H+ + NADH + 2 phosphate in the cytosol. 2-Octaprenyl-3-methyl-6-methoxy-1,4-benzoquinol hydroxylase (anaerobic) (EC 1.14.13.-), no gene assigned.
- chorismate -> 4-hydroxybenzoate + Pyruvate in the cytosol. Chorismate pyruvate lyase (EC 4.1.3.40), no gene assigned.
- 4-hydroxybenzoate + all-trans-Octaprenyl diphosphate -> 3-Octaprenyl-4-hydroxybenzoate + Diphosphate in the cytosol. Hydroxybenzoate octaprenyltransferase (EC 2.5.1.39), no gene assigned.
- 3-Octaprenyl-4-hydroxybenzoate + H+ -> 2-Octaprenylphenol + CO2 in the cytosol. Octaprenyl-hydroxybenzoate decarboxylase (EC 4.1.1.-), no gene assigned.
- 2-Octaprenylphenol + 2 ATP + 3 H2O + NAD+ -> 2-Octaprenyl-6-hydroxyphenol + 2 ADP + 3 H+ + NADH + 2 phosphate in the cytosol. 2-Octaprenylphenol hydroxylase (anaerobic), no gene assigned.
- 2-Oxoglutarate + H+ + Isochorismate <-> 2-Succinyl-6-hydroxy-2,4-cyclohexadiene-1-carboxylate + CO2 + Pyruvate in the cytosol. 2 succinyl 6 hydroxy 2 4 cyclohexadiene 1 carboxylate synthase (EC 4.2.99.20, 2.2.1.9), no gene assigned.
- 2-Succinyl-6-hydroxy-2,4-cyclohexadiene-1-carboxylate -> H2O + o-Succinylbenzoate in the cytosol. O-succinylbenzoate-CoA synthase (EC 4.2.1.-), no gene assigned.
- ATP + CoA + o-Succinylbenzoate -> AMP + Diphosphate + O-Succinylbenzoyl-CoA in the cytosol. o-succinylbenzoate-CoA ligase (EC 6.2.1.26), no gene assigned.
- O-Succinylbenzoyl-CoA -> CoA + 1,4-Dihydroxy-2-naphthoate in the cytosol. naphthoate synthase (EC 4.1.3.36), no gene assigned.
- chorismate <-> Isochorismate in the cytosol. isochorismate synthase (EC 5.4.99.6), no gene assigned.

Subsystem: Ubiquinone and other terpenoid-quinone biosynthesis